One subsystem of iCN718 strain model 470.3349, a genome-scale metabolic model of Acinetobacter baumannii strain 470.3349: 9 reactions and 7 genes.

reaction | equation | compartment | EC | gene rule | PMID
Methylenetetrahydrofolate dehydrogenase (NADP) | 5,10-Methylenetetrahydrofolate + NADP+ <-> 5,10-Methenyltetrahydrofolate + NADPH | cytosol | 1.5.1.5 | ABAYE0812 | -
Methenyltetrahydrofolate cyclohydrolase | H2O + 5,10-Methenyltetrahydrofolate -> 10-Formyltetrahydrofolate + H+ | cytosol | 1.5.1.15, 3.5.4.9 | ABAYE0812 | -
Methenyltetrahydrofolate cyclohydrolase | H2O + 5,10-Methenyltetrahydrofolate <-> 10-Formyltetrahydrofolate | cytosol | 1.5.1.15, 3.5.4.9 | ABAYE0812 | -
Formyltetrahydrofolate deformylase | 10-Formyltetrahydrofolate + H2O -> Formate + H+ + 5,6,7,8-Tetrahydrofolate | cytosol | 3.5.1.10 | ABAYE3322 | -
Dihydrofolate reductase | 7,8-Dihydrofolate + H+ + NADPH <-> NADP+ + 5,6,7,8-Tetrahydrofolate | cytosol | 1.5.1.3 | ABAYE3315 or ABAYE3644 | -
5 10 methylenetetrahydrofolatereductase  NADPH | 2 H+ + 5,10-Methylenetetrahydrofolate + NADPH -> 5-Methyltetrahydrofolate + NADP+ | cytosol | 1.5.1.20 | ABAYE1141 or ABAYE1792 | -
5,10-methylenetetrahydrofolate reductase (NADH) | 2 H+ + 5,10-Methylenetetrahydrofolate + NADH <-> 5-Methyltetrahydrofolate + NAD+ | cytosol | 1.5.1.20 | ABAYE1141 or ABAYE1792 | -
Thymidylate synthase | DUMP C9H11N2O8P + 5,10-Methylenetetrahydrofolate -> 7,8-Dihydrofolate + DTMP C10H13N2O8P | cytosol | 2.1.1.45 | ABAYE3314 | -
Dihydrofolate reductase (NAD+) | 7,8-Dihydrofolate + H+ + NADH -> NAD+ + 5,6,7,8-Tetrahydrofolate | cytosol | 1.5.1.3 | ABAYE3315 or ABAYE3644 | -

Genes: ABAYE3315, ABAYE3644, ABAYE0812, ABAYE1141, ABAYE1792, ABAYE3314, ABAYE3322

Subsystem: One carbon pool by folate